Fatty acid elongation in Yarrowia lipolytica CLIB122
Subsystem of blankName (SysBioChalmers/Yarrowia_Multifactor), a genome-scale metabolic model of Yarrowia lipolytica CLIB122. It holds 34 reactions and 13 genes.

1. fatty-acid--CoA ligase (decanoate)
   CoA + ATP + decanoate => decanoyl-CoA + AMP + diphosphate  (peroxisome)
   Genes: YALI0E16016g

2. fatty-acid--CoA ligase (dodecanoate)
   CoA + ATP + laurate => lauroyl-CoA + AMP + diphosphate  (peroxisome)
   Genes: YALI0E16016g

3. fatty-acid--CoA ligase (hexadecanoate)
   CoA + ATP + palmitate => palmitoyl-CoA + AMP + diphosphate  (peroxisome)
   Genes: YALI0E16016g

4. fatty-acid--CoA ligase (octanoate)
   CoA + ATP + octanoate => octanoyl-CoA + AMP + diphosphate  (peroxisome)
   Genes: YALI0E16016g

5. fatty-acid--CoA ligase (tetradecanoate)
   CoA + ATP + myristate => myristoyl-CoA + AMP + diphosphate  (peroxisome)
   Genes: YALI0E16016g

6. elongase I (3-oxotetradecanoyl-CoA)
   H+_p+1 + lauroyl-CoA + malonyl-CoA => CoA + CO2 + 3-oxotetradecanoyl-CoA  (endoplasmic reticulum membrane)
   Genes: YALI0B20196g

7. B-ketoacyl-CoA reductase ((S)-3-hydroxytetradecanoyl-CoA)
   H+_p+1 + 3-oxotetradecanoyl-CoA + NADPH => NADP(+) + (S)-3-hydroxytetradecanoyl-CoA  (endoplasmic reticulum membrane)
   Genes: YALI0A06787g

8. B-hydroxyacyl-CoA dehydratase (trans-tetradec-2-enoyl-CoA)
   (S)-3-hydroxytetradecanoyl-CoA <=> H2O + trans-tetradec-2-enoyl-CoA  (endoplasmic reticulum membrane)
   Genes: YALI0F11935g

9. trans-2-enoyl-CoA reductase (n-C14:0CoA)
   H+_p+1 + NADPH + trans-tetradec-2-enoyl-CoA => myristoyl-CoA + NADP(+)  (endoplasmic reticulum membrane)
   Genes: YALI0A04983g

10. elongase I (3-oxopalmitoyl-CoA)
   H+_p+1 + malonyl-CoA + myristoyl-CoA => CoA + CO2 + 3-oxopalmitoyl-CoA  (endoplasmic reticulum membrane)
   Genes: YALI0B20196g

11. B-ketoacyl-CoA reductase ((S)-3-hydroxypalmitoyl-CoA)
   H+_p+1 + 3-oxopalmitoyl-CoA + NADPH => NADP(+) + (S)-3-hydroxypalmitoyl-CoA  (endoplasmic reticulum membrane)
   Genes: YALI0A06787g

12. B-hydroxyacyl-CoA dehydratase (trans-hexadec-2-enoyl-CoA)
   (S)-3-hydroxypalmitoyl-CoA <=> H2O + trans-hexadec-2-enoyl-CoA  (endoplasmic reticulum membrane)
   Genes: YALI0F11935g

13. trans-2-enoyl-CoA reductase (n-C16:0CoA)
   H+_p+1 + NADPH + trans-hexadec-2-enoyl-CoA => palmitoyl-CoA + NADP(+)  (endoplasmic reticulum membrane)
   Genes: YALI0A04983g

14. elongase II (3-oxooctadecanoyl-CoA)
   H+_p+1 + malonyl-CoA + palmitoyl-CoA => CoA + CO2 + 3-oxooctadecanoyl-CoA  (endoplasmic reticulum membrane)
   Genes: YALI0B20196g

15. B-ketoacyl-CoA reductase (3-hydroxyoctadecanoyl-CoA)
   H+_p+1 + 3-oxooctadecanoyl-CoA + NADPH => NADP(+) + 3-hydroxyoctadecanoyl-CoA  (endoplasmic reticulum membrane)
   Genes: YALI0A06787g

16. B-hydroxyacyl-CoA dehydratase (trans-octadec-2-enoyl-CoA)
   3-hydroxyoctadecanoyl-CoA <=> H2O + trans-octadec-2-enoyl-CoA  (endoplasmic reticulum membrane)
   Genes: YALI0F11935g

17. trans-2-enoyl-CoA reductase (n-C18:0CoA)
   H+_p+1 + NADPH + trans-octadec-2-enoyl-CoA => stearoyl-CoA + NADP(+)  (endoplasmic reticulum membrane)
   Genes: YALI0A04983g

18. elongase II or III (3-oxoicosanoyl-CoA)
   H+_p+1 + malonyl-CoA + stearoyl-CoA => CoA + CO2 + 3-oxoicosanoyl-CoA  (endoplasmic reticulum membrane)
   Genes: YALI0B20196g

19. B-ketoacyl-CoA reductase (3-hydroxyicosanoyl-CoA)
   H+_p+1 + 3-oxoicosanoyl-CoA + NADPH => NADP(+) + 3-hydroxyicosanoyl-CoA  (endoplasmic reticulum membrane)
   Genes: YALI0A06787g

20. B-hydroxyacyl-CoA dehydratase (trans-icos-2-enoyl-CoA)
   3-hydroxyicosanoyl-CoA <=> H2O + trans-icos-2-enoyl-CoA  (endoplasmic reticulum membrane)
   Genes: YALI0F11935g

21. trans-2-enoyl-CoA reductase (n-C20:0CoA)
   H+_p+1 + NADPH + trans-icos-2-enoyl-CoA => icosanoyl-CoA + NADP(+)  (endoplasmic reticulum membrane)
   Genes: YALI0A04983g

22. elongase II or III (3-oxodocosanoyl-CoA)
   H+_p+1 + malonyl-CoA + icosanoyl-CoA => CoA + CO2 + 3-oxodocosanoyl-CoA  (endoplasmic reticulum membrane)
   Genes: YALI0B20196g

23. B-ketoacyl-CoA reductase (3-hydroxydocosanoyl-CoA)
   H+_p+1 + 3-oxodocosanoyl-CoA + NADPH => NADP(+) + 3-hydroxydocosanoyl-CoA  (endoplasmic reticulum membrane)
   Genes: YALI0A06787g

24. B-hydroxyacyl-CoA dehydratase (trans-docos-2-enoyl-CoA)
   3-hydroxydocosanoyl-CoA <=> H2O + trans-docos-2-enoyl-CoA  (endoplasmic reticulum membrane)
   Genes: YALI0F11935g

25. trans-2-enoyl-CoA reductase (n-C22:0CoA)
   H+_p+1 + NADPH + trans-docos-2-enoyl-CoA => docosanoyl-CoA + NADP(+)  (endoplasmic reticulum membrane)
   Genes: YALI0A04983g

26. elongase II or III (3-oxotetracosanoyl-CoA)
   H+_p+1 + malonyl-CoA + docosanoyl-CoA => CoA + CO2 + 3-oxotetracosanoyl-CoA  (endoplasmic reticulum membrane)
   Genes: YALI0B20196g

27. B-ketoacyl-CoA reductase (3-hydroxytetracosanoyl-CoA)
   H+_p+1 + 3-oxotetracosanoyl-CoA + NADPH => NADP(+) + 3-hydroxytetracosanoyl-CoA  (endoplasmic reticulum membrane)
   Genes: YALI0A06787g

28. B-hydroxyacyl-CoA dehydratase (trans-tetracos-2-enoyl-CoA)
   3-hydroxytetracosanoyl-CoA <=> H2O + trans-tetracos-2-enoyl-CoA  (endoplasmic reticulum membrane)
   Genes: YALI0F11935g

29. trans-2-enoyl-CoA reductase (n-C24:0CoA)
   H+_p+1 + NADPH + trans-tetracos-2-enoyl-CoA => tetracosanoyl-CoA + NADP(+)  (endoplasmic reticulum membrane)
   Genes: YALI0A04983g

30. elongase III (3-oxohexacosanoyl-CoA)
   H+_p+1 + malonyl-CoA + tetracosanoyl-CoA => CoA + CO2 + 3-oxohexacosanoyl-CoA  (endoplasmic reticulum membrane)
   Genes: YALI0B20196g

31. B-ketoacyl-CoA reductase ((S)-3-hydroxyhexacosanoyl-CoA)
   H+_p+1 + 3-oxohexacosanoyl-CoA + NADPH => NADP(+) + (S)-3-hydroxyhexacosanoyl-CoA  (endoplasmic reticulum membrane)
   Genes: YALI0A06787g

32. B-hydroxyacyl-CoA dehydratase (trans-hexacos-2-enoyl-CoA)
   (S)-3-hydroxyhexacosanoyl-CoA <=> H2O + trans-hexacos-2-enoyl-CoA  (endoplasmic reticulum membrane)
   Genes: YALI0F11935g

33. trans-2-enoyl-CoA reductase (n-C26:0CoA)
   H+_p+1 + NADPH + trans-hexacos-2-enoyl-CoA => NADP(+) + hexacosanoyl-CoA  (endoplasmic reticulum membrane)
   Genes: YALI0A04983g

34. oleoyl-CoA desaturase (n-C18:1CoA - n-C18:2CoA), ER membrane
   oleoyl-CoA + H+_p+1 + oxygen + NADH => 2 H2O + NAD + linoleoyl-CoA  (endoplasmic reticulum membrane)
   Genes: YALI0F09603g or YALI0D25630g or YALI0E07787g or YALI0A16379g or YALI0E15818g or YALI0D02167g or YALI0A15147g or YALI0E07766g